Biosynthesis of secondary metabolites - Sphingomonas sanguinis (part 2 of 3)
KEGG pathway ssag01110
Organism: Sphingomonas sanguinis (Prokaryotes > Bacteria > Alphaproteobacteria > Sphingomonas)
Projected from a reference pathway through KEGG orthologs, so not all of it need apply to this organism.

Lysine biosynthesis, DAP aminotransferase pathway, aspartate => lysine (module M00527, partly present)
(7) meso-2,6-Diaminoheptanedioate <=> L-Lysine. meso-2,6-Diaminoheptanedioate <=> L-Lysine + CO2 (R00451, EC 4.1.1.20). Catalysed by diaminopimelate decarboxylase: lysA (KV697_03920), lysA (KV697_14555).

Siroheme biosynthesis, glutamyl-tRNA => siroheme (module M00846, partly present)
(1) L-Glutamyl-tRNA(Glu) <=> (S)-4-Amino-5-oxopentanoate. Reaction R04109. No gene is listed for this step.
(2) (S)-4-Amino-5-oxopentanoate <=> 5-Aminolevulinate. Reaction R02272 (KV697_16630), as in step 3 of module M00121.
(3) 5-Aminolevulinate <=> Porphobilinogen. Reaction R00036 (hemB), as in step 4 of module M00121.
(4) Porphobilinogen <=> Hydroxymethylbilane. Reaction R00084 (hemC), as in step 5 of module M00121.
(5) Hydroxymethylbilane <=> Uroporphyrinogen III. Reaction R03165 (KV697_12590), as in step 6 of module M00121.
(6) Uroporphyrinogen III <=> Precorrin 2. 2 S-Adenosyl-L-methionine + Uroporphyrinogen III <=> 2 S-Adenosyl-L-homocysteine + Precorrin 2 (R03194, EC 2.1.1.107). Catalysed by uroporphyrin-III C-methyltransferase / precorrin-2 dehydrogenase / sirohydrochlorin ferrochelatase: KV697_14560; uroporphyrin-III C-methyltransferase: cobA (KV697_07055), cobA (KV697_14270), cobA (KV697_16485).
(7) Precorrin 2 <=> Sirohydrochlorin. Precorrin 2 + NAD+ <=> Sirohydrochlorin + NADH + H+ (R03947, EC 1.3.1.76). Catalysed by uroporphyrin-III C-methyltransferase / precorrin-2 dehydrogenase / sirohydrochlorin ferrochelatase: KV697_14560.
(8) Sirohydrochlorin <=> Siroheme. Siroheme + 2 H+ <=> Fe2+ + Sirohydrochlorin (R02864, EC 4.99.1.4). Catalysed by uroporphyrin-III C-methyltransferase / precorrin-2 dehydrogenase / sirohydrochlorin ferrochelatase: KV697_14560.

Ubiquinone biosynthesis, prokaryotes, chorismate (+ polyprenyl-PP) => ubiquinol (module M00117, partly present)
(1) Chorismate <=> 4-Hydroxybenzoate. Reaction R01302. No gene is listed for this step.
(2) 4-Hydroxybenzoate + all-trans-Polyprenyl diphosphate <=> 4-Hydroxy-3-polyprenylbenzoate. all-trans-Polyprenyl diphosphate + 4-Hydroxybenzoate <=> 4-Hydroxy-3-polyprenylbenzoate + Diphosphate (R05000, EC 2.5.1.39). Catalysed by 4-hydroxybenzoate polyprenyltransferase: ubiA (KV697_15800).
(3) 4-Hydroxy-3-polyprenylbenzoate <=> 2-Polyprenylphenol. Reaction R04985. No gene is listed for this step.
(4) 2-Polyprenylphenol <=> 2-Polyprenyl-6-hydroxyphenol. Reaction R08768. No gene is listed for this step.
(5) 2-Polyprenyl-6-hydroxyphenol <=> 2-Polyprenyl-6-methoxyphenol. 2-Polyprenyl-6-hydroxyphenol + S-Adenosyl-L-methionine <=> 2-Polyprenyl-6-methoxyphenol + S-Adenosyl-L-homocysteine (R08769, EC 2.1.1.222). Catalysed by 2-polyprenyl-6-hydroxyphenyl methylase / 3-demethylubiquinone-9 3-methyltransferase: ubiG (KV697_11955).
(6) 2-Polyprenyl-6-methoxyphenol <=> 2-Methoxy-6-all-trans-polyprenyl-1,4-benzoquinol. 2-Polyprenyl-6-methoxyphenol + Oxygen <=> 2-Methoxy-6-all-trans-polyprenyl-1,4-benzoquinol + H2O (R12658, EC 1.14.13.-). Catalysed by 2-octaprenyl-6-methoxyphenol hydroxylase: KV697_12185.
(7) 2-Methoxy-6-all-trans-polyprenyl-1,4-benzoquinol <=> 5-Methoxy-2-methyl-3-(all-trans-polyprenyl)benzene-1,4-diol. S-Adenosyl-L-methionine + 2-Methoxy-6-all-trans-polyprenyl-1,4-benzoquinol <=> S-Adenosyl-L-homocysteine + 5-Methoxy-2-methyl-3-(all-trans-polyprenyl)benzene-1,4-diol (R09737, EC 2.1.1.201). Catalysed by demethylmenaquinone methyltransferase / 2-methoxy-6-polyprenyl-1,4-benzoquinol methylase: KV697_18005.
(8) 5-Methoxy-2-methyl-3-(all-trans-polyprenyl)benzene-1,4-diol <=> 3-Demethylubiquinol. 5-Methoxy-2-methyl-3-(all-trans-polyprenyl)benzene-1,4-diol + Reduced acceptor + Oxygen <=> 3-Demethylubiquinol + Acceptor + H2O (R12067, EC 1.14.99.60). Catalysed by 3-demethoxyubiquinol 3-hydroxylase: KV697_08045.
(9) 3-Demethylubiquinol <=> Ubiquinol. S-Adenosyl-L-methionine + 3-Demethylubiquinol <=> S-Adenosyl-L-homocysteine + Ubiquinol (R12657, EC 2.1.1.64). Catalysed by 2-polyprenyl-6-hydroxyphenyl methylase / 3-demethylubiquinone-9 3-methyltransferase: ubiG.

Ornithine-ammonia cycle (module M00978, partly present)
(1) Ammonia <=> L-Glutamine. ATP + L-Glutamate + Ammonia <=> ADP + Orthophosphate + L-Glutamine (R00253, EC 6.3.1.2). Catalysed by glutamine synthetase: glnA (KV697_18675).
(2) L-Glutamine <=> Carbamoyl phosphate. 2 ATP + L-Glutamine + HCO3- + H2O <=> 2 ADP + Orthophosphate + L-Glutamate + Carbamoyl phosphate (R00575, EC 6.3.5.5). Catalysed by carbamoyl-phosphate synthase large subunit: carB (KV697_04685); carbamoyl-phosphate synthase small subunit: carA (KV697_04690).
(3) Carbamoyl phosphate <=> L-Citrulline. Carbamoyl phosphate + L-Ornithine <=> Orthophosphate + L-Citrulline (R01398, EC 2.1.3.3). Catalysed by ornithine carbamoyltransferase: argF (KV697_07240).
(4) L-Citrulline <=> N-(L-Arginino)succinate. ATP + L-Citrulline + L-Aspartate <=> AMP + Diphosphate + N-(L-Arginino)succinate (R01954, EC 6.3.4.5). Catalysed by argininosuccinate synthase: KV697_13235.
(5) N-(L-Arginino)succinate <=> L-Arginine. N-(L-Arginino)succinate <=> Fumarate + L-Arginine (R01086, EC 4.3.2.1). Catalysed by argininosuccinate lyase: argH (KV697_14545).
(6) L-Arginine <=> CO2 + Ammonia. Reaction R13308. No gene is listed for this step.

Pantothenate biosynthesis, valine/L-aspartate => pantothenate (module M00119, partly present)
(1) L-Valine <=> 3-Methyl-2-oxobutanoic acid. Reaction R01214 (KV697_19385), as in step 5 of module M00019.
(2) 3-Methyl-2-oxobutanoic acid <=> 2-Dehydropantoate. 5,10-Methylenetetrahydrofolate + 3-Methyl-2-oxobutanoic acid + H2O <=> Tetrahydrofolate + 2-Dehydropantoate (R01226, EC 2.1.2.11). Catalysed by 3-methyl-2-oxobutanoate hydroxymethyltransferase: panB (KV697_02895).
(3) 2-Dehydropantoate <=> (R)-Pantoate. Reaction R02472. No gene is listed for this step.
(4) New starting compound: L-Aspartate <=> beta-Alanine. Reaction R00489. No gene is listed for this step.
(5) (R)-Pantoate + beta-Alanine <=> Pantothenate. ATP + (R)-Pantoate + beta-Alanine <=> AMP + Diphosphate + Pantothenate (R02473, EC 6.3.2.1). Catalysed by pantoate--beta-alanine ligase: panC (KV697_15210).

C10-C20 isoprenoid biosynthesis, bacteria (module M00364, partly present)
(1) Dimethylallyl diphosphate + Isopentenyl diphosphate <=> Geranyl diphosphate. Dimethylallyl diphosphate + Isopentenyl diphosphate <=> Diphosphate + Geranyl diphosphate (R01658, EC 2.5.1.1). Catalysed by farnesyl diphosphate synthase: KV697_08865.
(2) Geranyl diphosphate + Isopentenyl diphosphate <=> trans,trans-Farnesyl diphosphate. Geranyl diphosphate + Isopentenyl diphosphate <=> Diphosphate + trans,trans-Farnesyl diphosphate (R02003, EC 2.5.1.10). Catalysed by farnesyl diphosphate synthase: KV697_08865.
(3) trans,trans-Farnesyl diphosphate + Isopentenyl diphosphate <=> Geranylgeranyl diphosphate. Reaction R02061. No gene is listed for this step.

Lutein biosynthesis, plants, lycopene => lutein (module M01040, partly present)
(1) Lycopene <=> delta-Carotene. Reaction R06963. No gene is listed for this step.
(2) delta-Carotene <=> alpha-Carotene (R06962, EC 5.5.1.19). Catalysed by lycopene beta-cyclase: crtY.
(3) alpha-Carotene <=> Zeinoxanthin. alpha-Carotene + 2 Reduced ferredoxin + H+ + Oxygen <=> Zeinoxanthin + 2 Oxidized ferredoxin + H2O (R07530, EC 1.14.15.24). Catalysed by beta-carotene 3-hydroxylase: KV697_12230.
(4) Zeinoxanthin <=> Lutein. Reaction R07531. No gene is listed for this step.

Further reactions
Delta7-Avenasterol <=> 5-Dehydroavenasterol. Delta7-Avenasterol + 2 Ferrocytochrome b5 + Oxygen + 2 H+ <=> 5-Dehydroavenasterol + 2 Ferricytochrome b5 + 2 H2O (R07486, EC 1.14.19.20). Catalysed by Delta7-sterol 5-desaturase: KV697_10520.
Episterol <=> 5-Dehydroepisterol. Episterol + 2 Ferrocytochrome b5 + Oxygen + 2 H+ <=> 5-Dehydroepisterol + 2 Ferricytochrome b5 + 2 H2O (R07491, EC 1.14.19.20). Catalysed by Delta7-sterol 5-desaturase: KV697_10520.
3-Oxo-OPC8-CoA <=> OPC6-CoA. OPC6-CoA + Acetyl-CoA <=> CoA + 3-Oxo-OPC8-CoA (R07891, EC 2.3.1.16). Catalysed by acetyl-CoA acyltransferase: KV697_04595.
3-Oxo-OPC6-CoA <=> OPC4-CoA. OPC4-CoA + Acetyl-CoA <=> CoA + 3-Oxo-OPC6-CoA (R07895, EC 2.3.1.16). Catalysed by acetyl-CoA acyltransferase: KV697_04595.
3-Oxo-OPC4-CoA <=> (+)-7-Isojasmonic acid CoA. (+)-7-Isojasmonic acid CoA + Acetyl-CoA <=> CoA + 3-Oxo-OPC4-CoA (R07899, EC 2.3.1.16). Catalysed by acetyl-CoA acyltransferase: KV697_04595.
Acetyl-CoA <=> Acetoacetyl-CoA. 2 Acetyl-CoA <=> CoA + Acetoacetyl-CoA (R00238, EC 2.3.1.16, 2.3.1.9). Catalysed by acetyl-CoA C-acetyltransferase: KV697_08195, KV697_16545; acetyl-CoA acyltransferase: KV697_04595.
2-Phosphoglycolate <=> Glycolate. 2-Phosphoglycolate + H2O <=> Glycolate + Orthophosphate (R01334, EC 3.1.3.18). Catalysed by phosphoglycolate phosphatase: KV697_02110, KV697_06955.
Hydrogen peroxide <=> Oxygen. 2 Hydrogen peroxide <=> Oxygen + 2 H2O (R00009, EC 1.11.1.6). Catalysed by catalase: KV697_01480.
Glycine <=> L-Serine. 5,10-Methylenetetrahydrofolate + Glycine + H2O <=> Tetrahydrofolate + L-Serine (R00945, EC 2.1.2.1). Catalysed by glycine hydroxymethyltransferase: KV697_09745, KV697_17810.
Hydroxypyruvate <=> D-Glycerate. D-Glycerate + NAD+ <=> Hydroxypyruvate + NADH + H+ (R01388, EC 1.1.1.26). Catalysed by glyoxylate reductase: KV697_16535.
D-Glycerate <=> 3-Phospho-D-glycerate. ATP + D-Glycerate <=> ADP + 3-Phospho-D-glycerate (R01514, EC 2.7.1.31). Catalysed by D-glycerate 3-kinase: KV697_17565.
Glycine <=> Ammonia. Glycine + Tetrahydrofolate + NAD+ <=> 5,10-Methylenetetrahydrofolate + Ammonia + CO2 + NADH + H+ (R01221, EC 1.4.1.27). Catalysed by glycine cleavage system P protein (glycine dehydrogenase) subunit 1: gcvPA (KV697_06585); glycine cleavage system P protein (glycine dehydrogenase) subunit 2: gcvPB (KV697_06580); dihydrolipoyl dehydrogenase: lpdA (KV697_05815), lpdA (KV697_07800); glycine cleavage system T protein (aminomethyltransferase): gcvT (KV697_06595); glycine cleavage system H protein: gcvH (KV697_06590).
Demethylmenaquinol <=> Menaquinol. Demethylmenaquinol + S-Adenosyl-L-methionine <=> Menaquinol + S-Adenosyl-L-homocysteine (R09736, EC 2.1.1.163). Catalysed by demethylmenaquinone methyltransferase / 2-methoxy-6-polyprenyl-1,4-benzoquinol methylase: KV697_18005.
D-Fructose 6-phosphate <=> D-Mannose 6-phosphate. D-Mannose 6-phosphate <=> D-Fructose 6-phosphate (R00772, EC 5.3.1.8). Catalysed by mannose-6-phosphate isomerase: KV697_07165.
D-Mannose 6-phosphate <=> D-Mannose 1-phosphate (R01818, EC 5.4.2.8). Catalysed by phosphomannomutase: KV697_15195.
D-Mannose 1-phosphate <=> GDP-mannose. GTP + D-Mannose 1-phosphate <=> Diphosphate + GDP-mannose (R00885, EC 2.7.7.13). Catalysed by mannose-1-phosphate guanylyltransferase: KV697_01230.
L-Galactose <=> L-Galactono-1,4-lactone. L-Galactose + NAD+ <=> L-Galactono-1,4-lactone + NADH + H+ (R07675, EC 1.1.1.122). Catalysed by D-threo-aldose 1-dehydrogenase: KV697_17460.
Glycine <=> 5-Aminolevulinate. Succinyl-CoA + Glycine <=> 5-Aminolevulinate + CoA + CO2 (R00830, EC 2.3.1.37). Catalysed by 5-aminolevulinate synthase: hemA (KV697_15245).
Anthraniloyl-CoA <=> 2-Methylquinolin-4-ol. Anthraniloyl-CoA + 2 Malonyl-CoA <=> 2-Methylquinolin-4-ol + 3 CO2 + 3 CoA (R12049, EC 2.3.1.-). Catalysed by acyl carrier protein: KV697_03510, KV697_16685.
Indoleglycerol phosphate <=> Indole. Indoleglycerol phosphate <=> Indole + D-Glyceraldehyde 3-phosphate (R02340, EC 4.2.1.20). Catalysed by tryptophan synthase alpha chain: trpA; tryptophan synthase beta chain: trpB.
L-Methionine <=> S-Adenosyl-L-methionine. Orthophosphate + Diphosphate + S-Adenosyl-L-methionine <=> ATP + L-Methionine + H2O (R00177, EC 2.5.1.6). Catalysed by S-adenosylmethionine synthetase: metK (KV697_15870).
L-Tryptophan <=> 7-Chloro-L-tryptophan. L-Tryptophan + FADH2 + Cl- + Oxygen + H+ <=> 7-Chloro-L-tryptophan + FAD + 2 H2O (R09570, EC 1.14.19.9). Catalysed by tryptophan 7-halogenase: KV697_00190, KV697_00195, KV697_00200, KV697_03175, KV697_04525, KV697_14305, KV697_18135, KV697_18140, KV697_18145, KV697_18535, KV697_19645.
Canthaxanthin <=> Phoenicoxanthin. Canthaxanthin + 2 Reduced ferredoxin + H+ + Oxygen <=> Phoenicoxanthin + 2 Oxidized ferredoxin + H2O (R07568, EC 1.14.15.24). Catalysed by beta-carotene 3-hydroxylase: KV697_12230.
Phoenicoxanthin <=> Astaxanthin. Phoenicoxanthin + 2 Reduced ferredoxin + H+ + Oxygen <=> Astaxanthin + 2 Oxidized ferredoxin + H2O (R07572, EC 1.14.15.24). Catalysed by beta-carotene 3-hydroxylase: KV697_12230.
L-Arogenate <=> L-Phenylalanine. L-Arogenate <=> L-Phenylalanine + H2O + CO2 (R00691, EC 4.2.1.51). Catalysed by prephenate dehydratase: KV697_07495.
L-Glutamate + L-Cysteine => gamma-L-Glutamyl-L-cysteine. ATP + L-Glutamate + L-Cysteine <=> ADP + Orthophosphate + gamma-L-Glutamyl-L-cysteine (R00894, EC 6.3.2.2). Catalysed by glutamate---cysteine ligase: KV697_15830.
L-Histidine => Hercynine. L-Histidine + 3 S-Adenosyl-L-methionine + H+ <=> Hercynine + 3 S-Adenosyl-L-homocysteine (R01169, EC 2.1.1.44). Catalysed by L-histidine Nalpha-methyltransferase: egtD (KV697_10590).
trans,trans-Farnesyl diphosphate <=> di-trans,poly-cis-Undecaprenyl diphosphate. trans,trans-Farnesyl diphosphate + 8 Isopentenyl diphosphate <=> di-trans,poly-cis-Undecaprenyl diphosphate + 8 Diphosphate (R06447, EC 2.5.1.31). Catalysed by undecaprenyl diphosphate synthase: KV697_19175.
trans,trans-Farnesyl diphosphate <=> all-trans-Octaprenyl diphosphate. trans,trans-Farnesyl diphosphate + 5 Isopentenyl diphosphate <=> all-trans-Octaprenyl diphosphate + 5 Diphosphate (R09248, EC 2.5.1.90). Catalysed by octaprenyl-diphosphate synthase: KV697_15565.
Acyl-carrier protein + Malonyl-CoA <=> Malonyl-[acyl-carrier protein]. Malonyl-CoA + Acyl-carrier protein <=> CoA + Malonyl-[acyl-carrier protein] (R01626, EC 2.3.1.39). Catalysed by [acyl-carrier-protein] S-malonyltransferase: fabD (KV697_03525).
Acetyl-CoA <=> Malonyl-CoA. ATP + Acetyl-CoA + HCO3- <=> ADP + Orthophosphate + Malonyl-CoA (R00742, EC 6.4.1.2). Catalysed by acetyl-CoA carboxylase, biotin carboxylase subunit: accC (KV697_18695); acetyl-CoA carboxylase carboxyl transferase subunit alpha: KV697_03005; acetyl-CoA carboxylase carboxyl transferase subunit beta: accD (KV697_02395); acetyl-CoA carboxylase biotin carboxyl carrier protein: accB (KV697_18700).
Acetate <=> Acetyl-CoA. ATP + Acetate + CoA <=> AMP + Diphosphate + Acetyl-CoA (R00235, EC 6.2.1.1). Catalysed by acetyl-CoA synthetase: acs (KV697_10025).
Propanoyl-CoA + Acetyl-CoA <=> 2-Methylacetoacetyl-CoA. Propanoyl-CoA + Acetyl-CoA <=> CoA + 2-Methylacetoacetyl-CoA (R00927, EC 2.3.1.16). Catalysed by acetyl-CoA acyltransferase: KV697_04595.
cis-beta-D-Glucosyl-2-hydroxycinnamate <=> cis-2-Hydroxycinnamate. cis-beta-D-Glucosyl-2-hydroxycinnamate + H2O <=> cis-2-Hydroxycinnamate + D-Glucose (R04998, EC 3.2.1.21). Catalysed by beta-glucosidase: KV697_00220, KV697_03150, KV697_04400, KV697_18515, KV697_18540; beta-glucosidase: KV697_18125.
Acetaldehyde <=> Acetate. Acetaldehyde + NADP+ + H2O <=> Acetate + NADPH + H+ (R00711, EC 1.2.1.-). Catalysed by aldehyde dehydrogenase: KV697_11380.
Malonyl-CoA <=> Dodecanoyl-[acyl-carrier protein]. Malonyl-CoA + Acetyl-CoA <=> Dodecanoyl-[acyl-carrier protein] (R11671). Catalysed by 3-oxoacyl-[acyl-carrier protein] reductase: KV697_00595, KV697_00925, fabG (KV697_03515), KV697_15695; enoyl-[acyl-carrier protein] reductase I: fabI (KV697_09015); [acyl-carrier-protein] S-malonyltransferase: fabD.
L-Aspartate <=> Oxaloacetate. L-Aspartate + 2-Oxoglutarate <=> Oxaloacetate + L-Glutamate (R00355, EC 2.6.1.1). Catalysed by aspartate aminotransferase: KV697_13190.
Oxaloacetate <=> Phosphoenolpyruvate. ATP + Oxaloacetate <=> ADP + Phosphoenolpyruvate + CO2 (R00341, EC 4.1.1.49). Catalysed by phosphoenolpyruvate carboxykinase (ATP): KV697_02735.
Pyruvate <=> Phosphoenolpyruvate. ATP + Pyruvate <=> ADP + Phosphoenolpyruvate (R00200, EC 2.7.1.40). Catalysed by pyruvate kinase: pyk (KV697_07790).
Pyruvate <=> Acetyl-CoA. Pyruvate + CoA + NAD+ <=> Acetyl-CoA + CO2 + NADH + H+ (R00209, EC 1.2.1.104). Catalysed by pyruvate dehydrogenase E1 component subunit alpha: pdhA (KV697_01155); pyruvate dehydrogenase E1 component subunit beta: KV697_01160; dihydrolipoyl dehydrogenase: lpdA; pyruvate dehydrogenase E2 component (dihydrolipoyllysine-residue acetyltransferase): KV697_05830.
Sinapyl alcohol <=> Syringyl lignin (R03919, EC 1.11.1.21). Catalysed by catalase-peroxidase: katG (KV697_00920), katG (KV697_12760).
Dopamine <=> 3,4-Dihydroxyphenylacetaldehyde. Dopamine + H2O + Oxygen <=> 3,4-Dihydroxyphenylacetaldehyde + Ammonia + Hydrogen peroxide (R04300, EC 1.4.3.4). Catalysed by monoamine oxidase: KV697_04930.
L-Tyrosine <=> 3-(4-Hydroxyphenyl)pyruvate. L-Tyrosine + 2-Oxoglutarate <=> 3-(4-Hydroxyphenyl)pyruvate + L-Glutamate (R00734, EC 2.6.1.1, 2.6.1.57, 2.6.1.9). Catalysed by aspartate aminotransferase: KV697_13190; histidinol-phosphate aminotransferase: hisC; aromatic-amino-acid transaminase: KV697_03125.
Coniferyl alcohol <=> Guaiacyl lignin (R02596, EC 1.11.1.21). Catalysed by catalase-peroxidase: katG.
4-Coumaryl alcohol <=> p-Hydroxyphenyl lignin (R04007, EC 1.11.1.21). Catalysed by catalase-peroxidase: katG.
all-trans-Neurosporene <=> beta-Zeacarotene (R04801, EC 5.5.1.19). Catalysed by lycopene beta-cyclase: crtY.
Dimethylallyl diphosphate <=> tRNA containing 6-isopentenyladenosine. Dimethylallyl diphosphate + tRNA adenine <=> Diphosphate + tRNA containing 6-isopentenyladenosine (R01122, EC 2.5.1.75). Catalysed by tRNA dimethylallyltransferase: miaA (KV697_05425).
Dimethylallyl diphosphate <=> 1-Hydroxy-2-methyl-2-butenyl 4-diphosphate. Dimethylallyl diphosphate + 2 Oxidized ferredoxin + H2O <=> 1-Hydroxy-2-methyl-2-butenyl 4-diphosphate + 2 Reduced ferredoxin + 2 H+ (R08210, EC 1.17.7.4). Catalysed by 4-hydroxy-3-methylbut-2-en-1-yl diphosphate reductase: ispH.
Menaquinone <=> Menaquinol. Menaquinone + H+ + NADH <=> Menaquinol + NAD+ (R02964, EC 1.6.5.2). Catalysed by NAD(P)H dehydrogenase (quinone): wrbA (KV697_06285).
Isochorismate <=> Salicylate. Isochorismate <=> Salicylate + Pyruvate (R06602, EC 4.2.99.21). Catalysed by isochorismate pyruvate lyase: KV697_09725, KV697_10635.
Phylloquinol <=> Phylloquinone. Phylloquinone + NADH + H+ <=> Phylloquinol + NAD+ (R03816, EC 1.6.5.2). Catalysed by NAD(P)H dehydrogenase (quinone): wrbA.
Diacetyl <=> (S)-Acetoin. Diacetyl + NADH + H+ <=> (S)-Acetoin + NAD+ (R09078, EC 1.1.1.304). Catalysed by meso-butanediol dehydrogenase / (S,S)-butanediol dehydrogenase / diacetyl reductase: KV697_04425.
L-Valine <=> 3-Methyl-2-oxobutanoic acid. L-Valine + H2O + NAD+ <=> 3-Methyl-2-oxobutanoic acid + Ammonia + NADH + H+ (R01434, EC 1.4.1.9). Catalysed by leucine dehydrogenase: KV697_08035, KV697_17205.
L-Isoleucine <=> (S)-3-Methyl-2-oxopentanoic acid. L-Isoleucine + NAD+ + H2O <=> (S)-3-Methyl-2-oxopentanoic acid + Ammonia + NADH + H+ (R02196, EC 1.4.1.9). Catalysed by leucine dehydrogenase: KV697_08035, KV697_17205.
2-Oxoglutarate <=> Succinyl-CoA. 2-Oxoglutarate + CoA + NAD+ <=> Succinyl-CoA + CO2 + NADH + H+ (R08549, EC 1.2.1.105). Catalysed by 2-oxoglutarate dehydrogenase E1 component: KV697_07810; dihydrolipoyl dehydrogenase: lpdA; 2-oxoglutarate dehydrogenase E2 component (dihydrolipoamide succinyltransferase): odhB (KV697_07805).
L-Glutamate <=> 2-Oxoglutarate. 2 L-Glutamate + NADP+ <=> L-Glutamine + 2-Oxoglutarate + NADPH + H+ (R00114, EC 1.4.1.13). Catalysed by glutamate synthase (NADPH) large chain: gltB (KV697_14395); glutamate synthase (NADPH) small chain: KV697_14385.
L-Glutamate <=> L-Glutamyl 5-phosphate. ATP + L-Glutamate <=> ADP + L-Glutamyl 5-phosphate (R00239, EC 2.7.2.11). Catalysed by glutamate 5-kinase: proB (KV697_16695).
L-Glutamate <=> N-Acetyl-L-glutamate. Acetyl-CoA + L-Glutamate <=> CoA + N-Acetyl-L-glutamate (R00259, EC 2.3.1.1). Catalysed by glutamate N-acetyltransferase / amino-acid N-acetyltransferase: argJ (KV697_03810).
N-Acetyl-L-glutamate <=> N-Acetyl-L-glutamate 5-phosphate. ATP + N-Acetyl-L-glutamate <=> ADP + N-Acetyl-L-glutamate 5-phosphate (R02649, EC 2.7.2.8). Catalysed by acetylglutamate kinase: argB (KV697_12875).
Uroporphyrinogen I <=> Coproporphyrinogen I. Uroporphyrinogen I <=> Coproporphyrinogen I + 4 CO2 (R04972, EC 4.1.1.37). Catalysed by uroporphyrinogen decarboxylase: hemE.
Heme <=> Heme O. Heme + H2O + trans,trans-Farnesyl diphosphate <=> Heme O + Diphosphate (R07411, EC 2.5.1.141). Catalysed by heme o synthase: KV697_12040.
Heme O <=> Heme A. Heme O + H2O + 2 Acceptor <=> Heme A + 2 Reduced acceptor (R07412, EC 1.17.99.9). Catalysed by heme a synthase: KV697_01305.
3-Phospho-D-glycerate <=> 3-Phospho-D-glyceroyl phosphate. ATP + 3-Phospho-D-glycerate <=> ADP + 3-Phospho-D-glyceroyl phosphate (R01512, EC 2.7.2.3). Catalysed by phosphoglycerate kinase: KV697_04230.
3-Phospho-D-glycerate <=> 3-Phosphonooxypyruvate. 3-Phospho-D-glycerate + NAD+ <=> 3-Phosphonooxypyruvate + NADH + H+ (R01513, EC 1.1.1.95). Catalysed by D-3-phosphoglycerate dehydrogenase / 2-oxoglutarate reductase: KV697_00345, serA (KV697_09060).
L-Serine <=> Pyruvate. L-Serine <=> Pyruvate + Ammonia (R00220, EC 4.3.1.17, 4.3.1.19). Catalysed by L-serine dehydratase: KV697_17835, KV697_19220; threonine dehydratase: KV697_05015, KV697_06180.
L-Serine <=> O-Phospho-L-serine. O-Phospho-L-serine + H2O <=> L-Serine + Orthophosphate (R00582, EC 3.1.3.3). Catalysed by phosphoserine phosphatase: serB (KV697_05420).
O-Phospho-L-serine <=> 3-Phosphonooxypyruvate. O-Phospho-L-serine + 2-Oxoglutarate <=> 3-Phosphonooxypyruvate + L-Glutamate (R04173, EC 2.6.1.52). Catalysed by phosphoserine aminotransferase: KV697_09065.
L-Cystathionine <=> L-Homocysteine. L-Cystathionine + H2O <=> L-Homocysteine + Ammonia + Pyruvate (R01286, EC 4.4.1.13). Catalysed by cysteine-S-conjugate beta-lyase: metC (KV697_16115).
L-Homocysteine <=> L-Methionine. 5-Methyltetrahydrofolate + L-Homocysteine <=> Tetrahydrofolate + L-Methionine (R00946, EC 2.1.1.13). Catalysed by 5-methyltetrahydrofolate--homocysteine methyltransferase: metH (KV697_06230), KV697_06235.
2-(2'-Methylthio)ethylmalic acid <=> 3-(2'-Methylthio)ethylmalic acid (R08620, EC 4.2.1.170). Catalysed by 3-isopropylmalate/(R)-2-methylmalate dehydratase large subunit: leuC.
2-Oxo-5-methylthiopentanoic acid <=> Homomethionine. 2-Oxo-5-methylthiopentanoic acid + L-Amino acid <=> Homomethionine + 2-Oxo acid (R08622, EC 2.6.1.-). Catalysed by branched-chain amino acid aminotransferase: KV697_19385.
2-Phospho-D-glycerate <=> Phosphoenolpyruvate. 2-Phospho-D-glycerate <=> Phosphoenolpyruvate + H2O (R00658, EC 4.2.1.11). Catalysed by enolase 1/2/3: eno (KV697_02315).
2-Phospho-D-glycerate <=> 3-Phospho-D-glycerate (R01518, EC 5.4.2.11). Catalysed by 2,3-bisphosphoglycerate-dependent phosphoglycerate mutase: gpmA (KV697_15025).
Ammonia <=> L-Glutamine. L-Glutamine + H2O <=> L-Glutamate + Ammonia (R00256, EC 3.5.1.2, 6.3.5.5). Catalysed by glutaminase: KV697_10145; carbamoyl-phosphate synthase large subunit: carB; carbamoyl-phosphate synthase small subunit: carA; phosphoribosylformylglycinamidine synthase subunit PurQ / glutaminase: purQ (KV697_16340).
L-Proline <=> (S)-1-Pyrroline-5-carboxylate. L-Proline + NAD+ <=> (S)-1-Pyrroline-5-carboxylate + NADH + H+ (R01248, EC 1.5.1.2). Catalysed by pyrroline-5-carboxylate reductase: KV697_19375.
L-Proline <=> (S)-1-Pyrroline-5-carboxylate. L-Proline + NADP+ <=> (S)-1-Pyrroline-5-carboxylate + NADPH + H+ (R01251, EC 1.5.1.2). Catalysed by pyrroline-5-carboxylate reductase: KV697_19375.
L-Proline <=> (S)-1-Pyrroline-5-carboxylate. L-Proline + Quinone <=> (S)-1-Pyrroline-5-carboxylate + Hydroquinone (R01253, EC 1.5.5.2). Catalysed by RHH-type transcriptional regulator, proline utilization regulon repressor / proline dehydrogenase / delta 1-pyrroline-5-carboxylate dehydrogenase: KV697_06520.
ATP + Glycerol <=> ADP + sn-Glycerol 3-phosphate (R00847, EC 2.7.1.30). Catalysed by glycerol kinase: glpK (KV697_19025).
CDP-diacylglycerol <=> Phosphatidylserine. CDP-diacylglycerol + L-Serine <=> CMP + Phosphatidylserine (R01800, EC 2.7.8.8). Catalysed by CDP-diacylglycerol---serine O-phosphatidyltransferase: pssA (KV697_19145).
Phosphatidylserine <=> Phosphatidylethanolamine. Phosphatidylserine <=> Phosphatidylethanolamine + CO2 (R02055, EC 4.1.1.65). Catalysed by phosphatidylserine decarboxylase: asd (KV697_16625), KV697_19140.
Phosphatidate <=> CDP-diacylglycerol. CTP + Phosphatidate <=> Diphosphate + CDP-diacylglycerol (R01799, EC 2.7.7.41). Catalysed by phosphatidate cytidylyltransferase: KV697_19180.
Phosphatidate <=> 1-Acyl-sn-glycerol 3-phosphate. Phosphatidate + CoA <=> 1-Acyl-sn-glycerol 3-phosphate + Acyl-CoA (R02241, EC 2.3.1.51). Catalysed by 1-acyl-sn-glycerol-3-phosphate acyltransferase: KV697_13000.
Phosphatidylcholine <=> 1,2-Diacyl-sn-glycerol. Phosphatidylcholine + H2O <=> 1,2-Diacyl-sn-glycerol + Choline phosphate (R01312, EC 3.1.4.3). Catalysed by phospholipase C: KV697_18165.
Phosphatidylethanolamine <=> 1,2-Diacyl-sn-glycerol. Phosphatidylethanolamine + H2O <=> 1,2-Diacyl-sn-glycerol + Ethanolamine phosphate (R02052, EC 3.1.4.3). Catalysed by phospholipase C: KV697_18165.
Phosphatidylethanolamine <=> Phosphatidyl-N-methylethanolamine. S-Adenosyl-L-methionine + Phosphatidylethanolamine <=> S-Adenosyl-L-homocysteine + Phosphatidyl-N-methylethanolamine (R02056, EC 2.1.1.17). Catalysed by phosphatidylethanolamine/phosphatidyl-N-methylethanolamine N-methyltransferase: KV697_16640.
Phosphatidyl-N-methylethanolamine <=> Phosphatidyl-N-dimethylethanolamine. S-Adenosyl-L-methionine + Phosphatidyl-N-methylethanolamine <=> S-Adenosyl-L-homocysteine + Phosphatidyl-N-dimethylethanolamine (R03424, EC 2.1.1.71). Catalysed by phosphatidylethanolamine/phosphatidyl-N-methylethanolamine N-methyltransferase: KV697_16640.
Phosphatidyl-N-dimethylethanolamine <=> Phosphatidylcholine. S-Adenosyl-L-methionine + Phosphatidyl-N-dimethylethanolamine <=> S-Adenosyl-L-homocysteine + Phosphatidylcholine (R01320, EC 2.1.1.71). Catalysed by phosphatidylethanolamine/phosphatidyl-N-methylethanolamine N-methyltransferase: KV697_16640.
ADP <=> ATP. ATP + NDP <=> ADP + Nucleoside triphosphate (R00331, EC 2.7.4.6). Catalysed by nucleoside-diphosphate kinase: ndk (KV697_02640).
